Published model iBT721_fixed: Purine metabolism
Organism: Lactiplantibacillus plantarum WCFS1
4 reactions and 6 genes.
The model file names no subsystems; reactions are grouped by the subsystem or pathway that their identifiers have in BiGG, VMH, KEGG or MetaCyc, so a group may be only a fragment of its pathway.

- ATP(4-) + Deoxyadenosine => ADP + dAMP + H+ in the cytosol. deoxyadenosine kinase (EC 2.7.1.145, 2.7.1.74, 2.7.1.76), encoded by lp_1329 or lp_1011.
- ATP(4-) + Deoxyguanosine => ADP + dGMP + H+ in the cytosol. deoxyguanosine kinase (EC 2.7.1.113, 2.7.1.145, 2.7.1.74), encoded by lp_1011 or lp_1329.
- Guanosine + H2O => Guanine + D-Ribose in the cytosol. gnnuc (EC 3.2.2.1, 3.2.2.8), encoded by lp_2591 or lp_2825 or lp_0363.
- ATP(4-) + IDP <=> ADP + ITP in the cytosol. nucleoside diphophate kinase ATPIDP (EC 2.7.4.6), encoded by lp_0242.

Genes: lp_1329, lp_1011, lp_2591, lp_2825, lp_0363, lp_0242